One subsystem of KBase model GCF_001078275.1, a genome-scale metabolic model of Bordetella hinzii: 18 reactions and 34 genes.
The model file names no subsystems; reactions are grouped by the subsystem or pathway that their identifiers have in BiGG, VMH, KEGG or MetaCyc, so a group may be only a fragment of its pathway.

1. (3R)-3-Hydroxybutanoyl-CoA hydro-lyase, EC 4.2.1.55
   (R)-3-Hydroxybutanoyl-CoA ⇌ H2O + Crotonyl-CoA  (cytosol)
   Genes: ACR54_RS11670 and ACR54_RS19125

2. (R)-Glycerate:NAD+ oxidoreductase, EC 1.1.1.60
   NAD + Glycerate ⇌ NADH + H+ + Tartronate semialdehyde  (cytosol)
   Genes: ACR54_RS19710

3. hydroxypyruvate aldose-ketose-isomerase, EC 5.3.1.22
   Hydroxypyruvate ⇌ Tartronate semialdehyde  (cytosol)
   Genes: ACR54_RS15165

4. (R)-Glycerate:NADP+ oxidoreductase, EC 1.1.1.60
   NADP + Glycerate ⇌ NADPH + H+ + Tartronate semialdehyde  (cytosol)
   Genes: ACR54_RS19710

5. isocitrate glyoxylate-lyase (succinate-forming), EC 4.1.3.1
   Isocitrate ⇌ Succinate + Glyoxalate  (cytosol)
   Genes: ACR54_RS06990

6. aldehyde dehydrogenase (glyoxylate, NAD)
   H2O + NAD + Glyoxalate ⇌ NADH + 2 H+ + Oxalate  (cytosol)
   Genes: ACR54_RS14705 and ACR54_RS12395 and ACR54_RS08000 and ACR54_RS11195 and ACR54_RS18130 and ACR54_RS10515 and ACR54_RS11405 and ACR54_RS22705 and ACR54_RS02275 and ACR54_RS10040

7. 4-hydroxy-2-oxoglutarate glyoxylate-lyase (pyruvate-forming), EC 4.1.3.16, 4.1.3.42
   4-Hydroxy-2-oxoglutarate ⇌ Pyruvate + Glyoxalate  (cytosol)
   Genes: ACR54_RS18830

8. (R,R)-tartrate hydro-lyase (oxaloacetate-forming), EC 4.2.1.32
   Tartrate → H2O + Oxaloacetate  (cytosol)
   Genes: ACR54_RS08455 or ACR54_RS08460

9. (R)-3-Hydroxybutanoyl-CoA:NADP+ oxidoreductase, EC 1.1.1.36
   NADP + (R)-3-Hydroxybutanoyl-CoA ⇌ NADPH + H+ + Acetoacetyl-CoA  (cytosol)
   Genes: ACR54_RS20545 and ACR54_RS15880 and ACR54_RS12720

10. hydrogen-peroxide:hydrogen-peroxide oxidoreductase, EC 1.11.1.21, 1.11.1.6
   2 H2O2 → 2 H2O + O2  (cytosol)
   Genes: ACR54_RS04365 and ACR54_RS22905

11. tartrate dehydrogenase, EC 1.1.1.93
   NAD + Tartrate ⇌ NADH + H+ + Oxaloglycolate  (cytosol)
   Genes: ACR54_RS18755 and ACR54_RS14650

12. meso-Tartaric acid:NAD+ oxidoreductase, EC 1.1.1.93
   NAD + meso-Tartrate ⇌ NADH + H+ + Oxaloglycolate  (cytosol)
   Genes: ACR54_RS18755 and ACR54_RS14650

13. 10-Formyltetrahydrofolate amidohydrolase, EC 3.5.1.10
   H2O + 10-Formyltetrahydrofolate → Formate + H+ + Tetrahydrofolate  (cytosol)
   Genes: ACR54_RS18920

14. Formate:NAD+ oxidoreductase, EC 1.17.1.9, 1.2.1.2
   NAD + Formate → NADH + CO2  (cytosol)
   Genes: (ACR54_RS21635 and ACR54_RS21630) or ACR54_RS21620 or ACR54_RS21625 or ACR54_RS06515

15. L-Glutamate:ferredoxin oxidoreductase (transaminating), EC 1.4.7.1
   2 L-Glutamate + 2 Oxidizedferredoxin ⇌ 2-Oxoglutarate + L-Glutamine + 2 H+ + 2 Reducedferredoxin  (cytosol)
   Genes: ACR54_RS14290

16. 2-Phosphoglycolate phosphohydrolase, EC 3.1.3.18
   H2O + 2-Phosphoglycolate → Phosphate + Glycolate  (cytosol)
   Genes: ACR54_RS21545

17. Glycolate:oxygen 2-oxidoreductase, EC 1.1.3.15
   O2 + Glycolate → H2O2 + Glyoxalate  (cytosol)
   Genes: ACR54_RS14440

18. glycolaldehyde:NAD+ oxidoreductase, EC 1.2.1.21
   H2O + NAD + Glycolaldehyde → NADH + 2 H+ + Glycolate  (cytosol)

Genes: ACR54_RS11670, ACR54_RS19125, ACR54_RS19710, ACR54_RS06990, ACR54_RS08455, ACR54_RS08460, ACR54_RS15165, ACR54_RS20545, ACR54_RS15880, ACR54_RS12720, ACR54_RS14705, ACR54_RS12395, ACR54_RS08000, ACR54_RS11195, ACR54_RS18130, ACR54_RS10515, ACR54_RS11405, ACR54_RS22705, ACR54_RS02275, ACR54_RS10040, ACR54_RS04365, ACR54_RS22905, ACR54_RS18755, ACR54_RS14650, ACR54_RS14440, ACR54_RS18830, ACR54_RS18920, ACR54_RS14290, ACR54_RS21635, ACR54_RS21630, ACR54_RS21620, ACR54_RS21625, ACR54_RS06515, ACR54_RS21545

Subsystem: Glyoxylate and dicarboxylate metabolism